Metabolic pathways - Meiothermus ruber DSM 1279 (part 1 of 7)
KEGG pathway mre01100
Organism: Meiothermus ruber DSM 1279 (Prokaryotes > Bacteria > Deinococcota > Meiothermus)
Derived from the reference map by orthology, which does not show that the pathway is active here.
Class: Pathway map

Fatty acid biosynthesis, elongation (module M00083, complete in this genome):
1. Acetyl-[acyl-carrier protein] + Malonyl-[acyl-carrier protein] <=> Acetoacetyl-[acp]. Acetyl-[acyl-carrier protein] + Malonyl-[acyl-carrier protein] <=> Acetoacetyl-[acp] + CO2 + Acyl-carrier protein (R04355, EC 2.3.1.179). Catalysed by 3-oxoacyl-[acyl-carrier-protein] synthase II: K649_03025.
2. Acetoacetyl-[acp] <=> (3R)-3-Hydroxybutanoyl-[acyl-carrier protein]. (3R)-3-Hydroxybutanoyl-[acyl-carrier protein] + NADP+ <=> Acetoacetyl-[acp] + NADPH + H+ (R04533, EC 1.1.1.100). Catalysed by 3-oxoacyl-[acyl-carrier protein] reductase: K649_02970, K649_03045, K649_09735, K649_10975.
3. (3R)-3-Hydroxybutanoyl-[acyl-carrier protein] <=> But-2-enoyl-[acyl-carrier protein]. (3R)-3-Hydroxybutanoyl-[acyl-carrier protein] <=> But-2-enoyl-[acyl-carrier protein] + H2O (R04428, EC 4.2.1.59). Catalysed by 3-hydroxyacyl-[acyl-carrier-protein] dehydratase: K649_08700.
4. But-2-enoyl-[acyl-carrier protein] <=> Butyryl-[acp]. Butyryl-[acp] + NAD+ <=> But-2-enoyl-[acyl-carrier protein] + NADH + H+ (R04429, EC 1.3.1.9). Catalysed by enoyl-[acyl-carrier protein] reductase I: K649_00945. Alternatively: Butyryl-[acp] + NADP+ <=> But-2-enoyl-[acyl-carrier protein] + NADPH + H+ (R04430, EC 1.3.1.10). Catalysed by enoyl-[acyl-carrier protein] reductase I: K649_00945.
5. Butyryl-[acp] + Malonyl-[acyl-carrier protein] <=> 3-Oxohexanoyl-[acp]. Butyryl-[acp] + Malonyl-[acyl-carrier protein] <=> 3-Oxohexanoyl-[acp] + CO2 + Acyl-carrier protein (R04952, EC 2.3.1.179). Catalysed by 3-oxoacyl-[acyl-carrier-protein] synthase II: K649_03025.
6. 3-Oxohexanoyl-[acp] <=> (3R)-3-Hydroxyhexanoyl-[acyl-carrier protein]. (3R)-3-Hydroxyhexanoyl-[acyl-carrier protein] + NADP+ <=> 3-Oxohexanoyl-[acp] + NADPH + H+ (R04953, EC 1.1.1.100). Catalysed by 3-oxoacyl-[acyl-carrier protein] reductase: K649_02970, K649_03045, K649_09735, K649_10975.
7. (3R)-3-Hydroxyhexanoyl-[acyl-carrier protein] <=> trans-Hex-2-enoyl-[acp]. (3R)-3-Hydroxyhexanoyl-[acyl-carrier protein] <=> trans-Hex-2-enoyl-[acp] + H2O (R04954, EC 4.2.1.59). Catalysed by 3-hydroxyacyl-[acyl-carrier-protein] dehydratase: K649_08700.
8. trans-Hex-2-enoyl-[acp] <=> Hexanoyl-[acp]. Hexanoyl-[acp] + NAD+ <=> trans-Hex-2-enoyl-[acp] + NADH + H+ (R04955, EC 1.3.1.9). Catalysed by enoyl-[acyl-carrier protein] reductase I: K649_00945. Alternatively: Hexanoyl-[acp] + NADP+ <=> trans-Hex-2-enoyl-[acp] + NADPH + H+ (R04956, EC 1.3.1.10). Catalysed by enoyl-[acyl-carrier protein] reductase I: K649_00945.
9. Hexanoyl-[acp] + Malonyl-[acyl-carrier protein] <=> 3-Oxooctanoyl-[acp]. Hexanoyl-[acp] + Malonyl-[acyl-carrier protein] <=> 3-Oxooctanoyl-[acp] + CO2 + Acyl-carrier protein (R04957, EC 2.3.1.179). Catalysed by 3-oxoacyl-[acyl-carrier-protein] synthase II: K649_03025.
10. 3-Oxooctanoyl-[acp] <=> (3R)-3-Hydroxyoctanoyl-[acyl-carrier protein]. (3R)-3-Hydroxyoctanoyl-[acyl-carrier protein] + NADP+ <=> 3-Oxooctanoyl-[acp] + NADPH + H+ (R04536, EC 1.1.1.100). Catalysed by 3-oxoacyl-[acyl-carrier protein] reductase: K649_02970, K649_03045, K649_09735, K649_10975.
11. (3R)-3-Hydroxyoctanoyl-[acyl-carrier protein] <=> trans-Oct-2-enoyl-[acp]. (3R)-3-Hydroxyoctanoyl-[acyl-carrier protein] <=> trans-Oct-2-enoyl-[acp] + H2O (R04537, EC 4.2.1.59). Catalysed by 3-hydroxyacyl-[acyl-carrier-protein] dehydratase: K649_08700.
12. trans-Oct-2-enoyl-[acp] <=> Octanoyl-[acp]. Octanoyl-[acp] + NAD+ <=> trans-Oct-2-enoyl-[acp] + NADH + H+ (R04958, EC 1.3.1.9). Catalysed by enoyl-[acyl-carrier protein] reductase I: K649_00945. Alternatively: Octanoyl-[acp] + NADP+ <=> trans-Oct-2-enoyl-[acp] + NADPH + H+ (R04959, EC 1.3.1.10). Catalysed by enoyl-[acyl-carrier protein] reductase I: K649_00945.
13. Octanoyl-[acp] + Malonyl-[acyl-carrier protein] <=> 3-Oxodecanoyl-[acp]. Octanoyl-[acp] + Malonyl-[acyl-carrier protein] <=> 3-Oxodecanoyl-[acp] + CO2 + Acyl-carrier protein (R04960, EC 2.3.1.179). Catalysed by 3-oxoacyl-[acyl-carrier-protein] synthase II: K649_03025.
14. 3-Oxodecanoyl-[acp] <=> (3R)-3-Hydroxydecanoyl-[acyl-carrier protein]. (3R)-3-Hydroxydecanoyl-[acyl-carrier protein] + NADP+ <=> 3-Oxodecanoyl-[acp] + NADPH (R04534, EC 1.1.1.100). Catalysed by 3-oxoacyl-[acyl-carrier protein] reductase: K649_02970, K649_03045, K649_09735, K649_10975.
15. (3R)-3-Hydroxydecanoyl-[acyl-carrier protein] <=> trans-Dec-2-enoyl-[acp]. (3R)-3-Hydroxydecanoyl-[acyl-carrier protein] <=> trans-Dec-2-enoyl-[acp] + H2O (R04535, EC 4.2.1.59). Catalysed by 3-hydroxyacyl-[acyl-carrier-protein] dehydratase: K649_08700.
16. trans-Dec-2-enoyl-[acp] <=> Decanoyl-[acp]. Decanoyl-[acp] + NAD+ <=> trans-Dec-2-enoyl-[acp] + NADH + H+ (R04961, EC 1.3.1.9). Catalysed by enoyl-[acyl-carrier protein] reductase I: K649_00945. Alternatively: Decanoyl-[acp] + NADP+ <=> trans-Dec-2-enoyl-[acp] + NADPH + H+ (R04962, EC 1.3.1.10). Catalysed by enoyl-[acyl-carrier protein] reductase I: K649_00945.
17. Decanoyl-[acp] + Malonyl-[acyl-carrier protein] <=> 3-Oxododecanoyl-[acp]. Decanoyl-[acp] + Malonyl-[acyl-carrier protein] <=> 3-Oxododecanoyl-[acp] + CO2 + Acyl-carrier protein (R04963, EC 2.3.1.179). Catalysed by 3-oxoacyl-[acyl-carrier-protein] synthase II: K649_03025.
18. 3-Oxododecanoyl-[acp] <=> (3R)-3-Hydroxydodecanoyl-[acyl-carrier protein]. (3R)-3-Hydroxydodecanoyl-[acyl-carrier protein] + NADP+ <=> 3-Oxododecanoyl-[acp] + NADPH + H+ (R04964, EC 1.1.1.100). Catalysed by 3-oxoacyl-[acyl-carrier protein] reductase: K649_02970, K649_03045, K649_09735, K649_10975.
19. (3R)-3-Hydroxydodecanoyl-[acyl-carrier protein] <=> trans-Dodec-2-enoyl-[acp]. (3R)-3-Hydroxydodecanoyl-[acyl-carrier protein] <=> trans-Dodec-2-enoyl-[acp] + H2O (R04965, EC 4.2.1.59). Catalysed by 3-hydroxyacyl-[acyl-carrier-protein] dehydratase: K649_08700.
20. trans-Dodec-2-enoyl-[acp] <=> Dodecanoyl-[acyl-carrier protein]. Dodecanoyl-[acyl-carrier protein] + NAD+ <=> trans-Dodec-2-enoyl-[acp] + NADH + H+ (R04724, EC 1.3.1.9). Catalysed by enoyl-[acyl-carrier protein] reductase I: K649_00945. Alternatively: Dodecanoyl-[acyl-carrier protein] + NADP+ <=> trans-Dodec-2-enoyl-[acp] + NADPH + H+ (R04725, EC 1.3.1.10). Catalysed by enoyl-[acyl-carrier protein] reductase I: K649_00945.
21. Dodecanoyl-[acyl-carrier protein] + Malonyl-[acyl-carrier protein] <=> 3-Oxotetradecanoyl-[acp]. Dodecanoyl-[acyl-carrier protein] + Malonyl-[acyl-carrier protein] <=> 3-Oxotetradecanoyl-[acp] + CO2 + Acyl-carrier protein (R04726, EC 2.3.1.179). Catalysed by 3-oxoacyl-[acyl-carrier-protein] synthase II: K649_03025.
22. 3-Oxotetradecanoyl-[acp] <=> (3R)-3-Hydroxytetradecanoyl-[acyl-carrier protein]. (3R)-3-Hydroxytetradecanoyl-[acyl-carrier protein] + NADP+ <=> 3-Oxotetradecanoyl-[acp] + NADPH + H+ (R04566, EC 1.1.1.100). Catalysed by 3-oxoacyl-[acyl-carrier protein] reductase: K649_02970, K649_03045, K649_09735, K649_10975.
23. (3R)-3-Hydroxytetradecanoyl-[acyl-carrier protein] <=> trans-Tetradec-2-enoyl-[acp]. (3R)-3-Hydroxytetradecanoyl-[acyl-carrier protein] <=> trans-Tetradec-2-enoyl-[acp] + H2O (R04568, EC 4.2.1.59). Catalysed by 3-hydroxyacyl-[acyl-carrier-protein] dehydratase: K649_08700.
24. trans-Tetradec-2-enoyl-[acp] <=> Tetradecanoyl-[acp]. Tetradecanoyl-[acp] + NAD+ <=> trans-Tetradec-2-enoyl-[acp] + NADH + H+ (R04966, EC 1.3.1.9). Catalysed by enoyl-[acyl-carrier protein] reductase I: K649_00945. Alternatively: Tetradecanoyl-[acp] + NADP+ <=> trans-Tetradec-2-enoyl-[acp] + NADPH + H+ (R04967, EC 1.3.1.10). Catalysed by enoyl-[acyl-carrier protein] reductase I: K649_00945.
25. Tetradecanoyl-[acp] + Malonyl-[acyl-carrier protein] <=> 3-Oxohexadecanoyl-[acp]. Tetradecanoyl-[acp] + Malonyl-[acyl-carrier protein] <=> 3-Oxohexadecanoyl-[acp] + CO2 + Acyl-carrier protein (R04968, EC 2.3.1.179). Catalysed by 3-oxoacyl-[acyl-carrier-protein] synthase II: K649_03025.
26. 3-Oxohexadecanoyl-[acp] <=> (3R)-3-Hydroxypalmitoyl-[acyl-carrier protein]. (3R)-3-Hydroxypalmitoyl-[acyl-carrier protein] + NADP+ <=> 3-Oxohexadecanoyl-[acp] + NADPH + H+ (R04543, EC 1.1.1.100). Catalysed by 3-oxoacyl-[acyl-carrier protein] reductase: K649_02970, K649_03045, K649_09735, K649_10975.
27. (3R)-3-Hydroxypalmitoyl-[acyl-carrier protein] <=> trans-Hexadec-2-enoyl-[acp]. (3R)-3-Hydroxypalmitoyl-[acyl-carrier protein] <=> trans-Hexadec-2-enoyl-[acp] + H2O (R04544, EC 4.2.1.59). Catalysed by 3-hydroxyacyl-[acyl-carrier-protein] dehydratase: K649_08700.
28. trans-Hexadec-2-enoyl-[acp] <=> Hexadecanoyl-[acp]. Hexadecanoyl-[acp] + NAD+ <=> trans-Hexadec-2-enoyl-[acp] + NADH + H+ (R04969, EC 1.3.1.9). Catalysed by enoyl-[acyl-carrier protein] reductase I: K649_00945. Alternatively: Hexadecanoyl-[acp] + NADP+ <=> trans-Hexadec-2-enoyl-[acp] + NADPH + H+ (R04970, EC 1.3.1.10). Catalysed by enoyl-[acyl-carrier protein] reductase I: K649_00945.

beta-Oxidation (module M00087, complete in this genome):
1. Palmitoyl-CoA <=> trans-Hexadec-2-enoyl-CoA. Palmitoyl-CoA + FAD <=> trans-Hexadec-2-enoyl-CoA + FADH2 (R01279, EC 1.3.8.7). Catalysed by acyl-CoA dehydrogenase: K649_03450, K649_05125, K649_11960.
2. trans-Hexadec-2-enoyl-CoA <=> (S)-3-Hydroxyhexadecanoyl-CoA. (S)-3-Hydroxyhexadecanoyl-CoA <=> trans-Hexadec-2-enoyl-CoA + H2O (R04738, EC 4.2.1.17). Catalysed by enoyl-CoA hydratase: K649_13580.
3. (S)-3-Hydroxyhexadecanoyl-CoA <=> 3-Oxopalmitoyl-CoA. (S)-3-Hydroxyhexadecanoyl-CoA + NAD+ <=> 3-Oxopalmitoyl-CoA + NADH + H+ (R04737, EC 1.1.1.35). Catalysed by 3-hydroxyacyl-CoA dehydrogenase: K649_15235.
4. 3-Oxopalmitoyl-CoA <=> Tetradecanoyl-CoA + Acetyl-CoA. Tetradecanoyl-CoA + Acetyl-CoA <=> CoA + 3-Oxopalmitoyl-CoA (R03991, EC 2.3.1.16). Catalysed by acetyl-CoA acyltransferase: K649_11205.
5. Tetradecanoyl-CoA <=> trans-Tetradec-2-enoyl-CoA. Tetradecanoyl-CoA + FAD <=> trans-Tetradec-2-enoyl-CoA + FADH2 (R03990, EC 1.3.8.7). Catalysed by acyl-CoA dehydrogenase: K649_03450, K649_05125, K649_11960.
6. trans-Tetradec-2-enoyl-CoA <=> (S)-3-Hydroxytetradecanoyl-CoA. (S)-3-Hydroxytetradecanoyl-CoA <=> trans-Tetradec-2-enoyl-CoA + H2O (R04740, EC 4.2.1.17). Catalysed by enoyl-CoA hydratase: K649_13580.
7. (S)-3-Hydroxytetradecanoyl-CoA <=> 3-Oxotetradecanoyl-CoA. (S)-3-Hydroxytetradecanoyl-CoA + NAD+ <=> 3-Oxotetradecanoyl-CoA + NADH (R04739, EC 1.1.1.35). Catalysed by 3-hydroxyacyl-CoA dehydrogenase: K649_15235.
8. 3-Oxotetradecanoyl-CoA <=> Lauroyl-CoA + Acetyl-CoA. Lauroyl-CoA + Acetyl-CoA <=> CoA + 3-Oxotetradecanoyl-CoA (R03858, EC 2.3.1.16). Catalysed by acetyl-CoA acyltransferase: K649_11205.
9. Lauroyl-CoA <=> 2-trans-Dodecenoyl-CoA. Lauroyl-CoA + FAD <=> 2-trans-Dodecenoyl-CoA + FADH2 (R03857, EC 1.3.8.7). Catalysed by acyl-CoA dehydrogenase: K649_03450, K649_05125, K649_11960.
10. 2-trans-Dodecenoyl-CoA <=> (S)-3-Hydroxydodecanoyl-CoA. (S)-3-Hydroxydodecanoyl-CoA <=> 2-trans-Dodecenoyl-CoA + H2O (R04170, EC 4.2.1.17). Catalysed by enoyl-CoA hydratase: K649_13580.
11. (S)-3-Hydroxydodecanoyl-CoA <=> 3-Oxododecanoyl-CoA. (S)-3-Hydroxydodecanoyl-CoA + NAD+ <=> 3-Oxododecanoyl-CoA + NADH + H+ (R04741, EC 1.1.1.35). Catalysed by 3-hydroxyacyl-CoA dehydrogenase: K649_15235.
12. 3-Oxododecanoyl-CoA <=> Decanoyl-CoA + Acetyl-CoA. Decanoyl-CoA + Acetyl-CoA <=> CoA + 3-Oxododecanoyl-CoA (R04742, EC 2.3.1.16). Catalysed by acetyl-CoA acyltransferase: K649_11205.
13. Decanoyl-CoA <=> trans-Dec-2-enoyl-CoA. Decanoyl-CoA + FAD <=> trans-Dec-2-enoyl-CoA + FADH2 (R04754, EC 1.3.8.7). Catalysed by acyl-CoA dehydrogenase: K649_03450, K649_05125, K649_11960.
14. trans-Dec-2-enoyl-CoA <=> (S)-Hydroxydecanoyl-CoA. (S)-Hydroxydecanoyl-CoA <=> trans-Dec-2-enoyl-CoA + H2O (R04744, EC 4.2.1.17). Catalysed by enoyl-CoA hydratase: K649_13580.
15. (S)-Hydroxydecanoyl-CoA <=> 3-Oxodecanoyl-CoA. (S)-Hydroxydecanoyl-CoA + NAD+ <=> 3-Oxodecanoyl-CoA + NADH + H+ (R04743, EC 1.1.1.35). Catalysed by 3-hydroxyacyl-CoA dehydrogenase: K649_15235.
16. 3-Oxodecanoyl-CoA <=> Octanoyl-CoA + Acetyl-CoA. Octanoyl-CoA + Acetyl-CoA <=> CoA + 3-Oxodecanoyl-CoA (R03778, EC 2.3.1.16). Catalysed by acetyl-CoA acyltransferase: K649_11205.
17. Octanoyl-CoA <=> trans-Oct-2-enoyl-CoA. Octanoyl-CoA + FAD <=> trans-Oct-2-enoyl-CoA + FADH2 (R03777, EC 1.3.8.7). Catalysed by acyl-CoA dehydrogenase: K649_03450, K649_05125, K649_11960.
18. trans-Oct-2-enoyl-CoA <=> (S)-3-Hydroxyoctanoyl-CoA. (S)-3-Hydroxyoctanoyl-CoA <=> trans-Oct-2-enoyl-CoA + H2O (R04746, EC 4.2.1.17). Catalysed by enoyl-CoA hydratase: K649_13580.
19. (S)-3-Hydroxyoctanoyl-CoA <=> 3-Oxooctanoyl-CoA. (S)-3-Hydroxyoctanoyl-CoA + NAD+ <=> 3-Oxooctanoyl-CoA + NADH + H+ (R04745, EC 1.1.1.35). Catalysed by 3-hydroxyacyl-CoA dehydrogenase: K649_15235.
20. 3-Oxooctanoyl-CoA <=> Hexanoyl-CoA + Acetyl-CoA. Hexanoyl-CoA + Acetyl-CoA <=> CoA + 3-Oxooctanoyl-CoA (R04747, EC 2.3.1.16). Catalysed by acetyl-CoA acyltransferase: K649_11205.
21. Hexanoyl-CoA <=> trans-Hex-2-enoyl-CoA. Hexanoyl-CoA + FAD <=> trans-Hex-2-enoyl-CoA + FADH2 (R04751, EC 1.3.8.7). Catalysed by acyl-CoA dehydrogenase: K649_03450, K649_05125, K649_11960.
22. trans-Hex-2-enoyl-CoA <=> (S)-Hydroxyhexanoyl-CoA. (S)-Hydroxyhexanoyl-CoA <=> trans-Hex-2-enoyl-CoA + H2O (R04749, EC 4.2.1.17). Catalysed by enoyl-CoA hydratase: K649_13580.
23. (S)-Hydroxyhexanoyl-CoA <=> 3-Oxohexanoyl-CoA. (S)-Hydroxyhexanoyl-CoA + NAD+ <=> 3-Oxohexanoyl-CoA + NADH + H+ (R04748, EC 1.1.1.35). Catalysed by 3-hydroxyacyl-CoA dehydrogenase: K649_15235.
24. 3-Oxohexanoyl-CoA <=> Butanoyl-CoA + Acetyl-CoA. Acetyl-CoA + Butanoyl-CoA <=> CoA + 3-Oxohexanoyl-CoA (R01177, EC 2.3.1.16, 2.3.1.9). Catalysed by acetyl-CoA C-acetyltransferase: K649_12975; acetyl-CoA acyltransferase: K649_11205.
25. Butanoyl-CoA <=> Crotonoyl-CoA. Butanoyl-CoA + FAD <=> FADH2 + Crotonoyl-CoA (R01175, EC 1.3.8.7). Catalysed by acyl-CoA dehydrogenase: K649_03450, K649_05125, K649_11960.
26. Crotonoyl-CoA <=> (S)-3-Hydroxybutanoyl-CoA. (S)-3-Hydroxybutanoyl-CoA <=> Crotonoyl-CoA + H2O (R03026, EC 4.2.1.150, 4.2.1.17). Catalysed by enoyl-CoA hydratase: K649_13580; short-chain-enoyl-CoA hydratase: K649_11110.
27. (S)-3-Hydroxybutanoyl-CoA <=> Acetoacetyl-CoA. (S)-3-Hydroxybutanoyl-CoA + NAD+ <=> Acetoacetyl-CoA + NADH + H+ (R01975, EC 1.1.1.35). Catalysed by 3-hydroxyacyl-CoA dehydrogenase: K649_15235.
28. Acetoacetyl-CoA <=> Acetyl-CoA. 2 Acetyl-CoA <=> CoA + Acetoacetyl-CoA (R00238, EC 2.3.1.16, 2.3.1.9). Catalysed by acetyl-CoA C-acetyltransferase: K649_12975; acetyl-CoA acyltransferase: K649_11205.

Valine/isoleucine biosynthesis, pyruvate => valine / 2-oxobutanoate => isoleucine (module M00019, complete in this genome):
1. Pyruvate <=> (S)-2-Acetolactate. (S)-2-Acetolactate + CO2 <=> 2 Pyruvate (R00226, EC 2.2.1.6). Catalysed by acetolactate synthase I/II/III large subunit: K649_13015; acetolactate synthase I/III small subunit: K649_13020.
2. (S)-2-Acetolactate <=> 3-Hydroxy-3-methyl-2-oxobutanoic acid (R05071, EC 1.1.1.86). Catalysed by ketol-acid reductoisomerase: K649_13025.
3. 3-Hydroxy-3-methyl-2-oxobutanoic acid => (R)-2,3-Dihydroxy-3-methylbutanoate. (R)-2,3-Dihydroxy-3-methylbutanoate + NADP+ <=> 3-Hydroxy-3-methyl-2-oxobutanoic acid + NADPH + H+ (R04440, EC 1.1.1.86). Catalysed by ketol-acid reductoisomerase: K649_13025.
* Alternative to steps 2-3: (S)-2-Acetolactate => (R)-2,3-Dihydroxy-3-methylbutanoate. (R)-2,3-Dihydroxy-3-methylbutanoate + NADP+ <=> (S)-2-Acetolactate + NADPH + H+ (R04439, EC 1.1.1.86). Catalysed by ketol-acid reductoisomerase: K649_13025.
4. (R)-2,3-Dihydroxy-3-methylbutanoate <=> 3-Methyl-2-oxobutanoic acid. (R)-2,3-Dihydroxy-3-methylbutanoate <=> 3-Methyl-2-oxobutanoic acid + H2O (R04441, EC 4.2.1.9). Catalysed by dihydroxy-acid dehydratase: K649_13340.
5. 3-Methyl-2-oxobutanoic acid <=> L-Valine. L-Valine + 2-Oxoglutarate <=> 3-Methyl-2-oxobutanoic acid + L-Glutamate (R01214, EC 2.6.1.42). Catalysed by branched-chain amino acid aminotransferase: K649_07540.
6. New starting compound: 2-Oxobutanoate <=> (S)-2-Aceto-2-hydroxybutanoate. Pyruvate + 2-Oxobutanoate <=> (S)-2-Aceto-2-hydroxybutanoate + CO2 (R08648, EC 2.2.1.6). Catalysed by acetolactate synthase I/II/III large subunit: K649_13015; acetolactate synthase I/III small subunit: K649_13020.
7. (S)-2-Aceto-2-hydroxybutanoate <=> (R)-3-Hydroxy-3-methyl-2-oxopentanoate (R05069, EC 1.1.1.86). Catalysed by ketol-acid reductoisomerase: K649_13025.
8. (R)-3-Hydroxy-3-methyl-2-oxopentanoate => (R)-2,3-Dihydroxy-3-methylpentanoate. (R)-2,3-Dihydroxy-3-methylpentanoate + NADP+ <=> (R)-3-Hydroxy-3-methyl-2-oxopentanoate + NADPH + H+ (R05068, EC 1.1.1.86). Catalysed by ketol-acid reductoisomerase: K649_13025.
9. (R)-2,3-Dihydroxy-3-methylpentanoate <=> (S)-3-Methyl-2-oxopentanoic acid. (R)-2,3-Dihydroxy-3-methylpentanoate <=> (S)-3-Methyl-2-oxopentanoic acid + H2O (R05070, EC 4.2.1.9). Catalysed by dihydroxy-acid dehydratase: K649_13340.
10. (S)-3-Methyl-2-oxopentanoic acid <=> L-Isoleucine. L-Isoleucine + 2-Oxoglutarate <=> (S)-3-Methyl-2-oxopentanoic acid + L-Glutamate (R02199, EC 2.6.1.42). Catalysed by branched-chain amino acid aminotransferase: K649_07540.

De novo purine biosynthesis, PRPP + glutamine => IMP (module M00048, complete in this genome):
1. 5-Phospho-alpha-D-ribose 1-diphosphate + L-Glutamine <=> 5-Phosphoribosylamine. 5-Phosphoribosylamine + Diphosphate + L-Glutamate <=> L-Glutamine + 5-Phospho-alpha-D-ribose 1-diphosphate + H2O (R01072, EC 2.4.2.14). Catalysed by amidophosphoribosyltransferase: K649_11035.
2. 5-Phosphoribosylamine <=> 5'-Phosphoribosylglycinamide. ATP + 5-Phosphoribosylamine + Glycine <=> ADP + Orthophosphate + 5'-Phosphoribosylglycinamide (R04144, EC 6.3.4.13). Catalysed by phosphoribosylamine---glycine ligase: K649_00245.
3. 5'-Phosphoribosylglycinamide <=> 5'-Phosphoribosyl-N-formylglycinamide. 10-Formyltetrahydrofolate + 5'-Phosphoribosylglycinamide <=> Tetrahydrofolate + 5'-Phosphoribosyl-N-formylglycinamide (R04325, EC 2.1.2.2). Catalysed by phosphoribosylglycinamide formyltransferase 1: K649_00240.
4. 5'-Phosphoribosyl-N-formylglycinamide <=> 2-(Formamido)-N1-(5'-phosphoribosyl)acetamidine. ATP + 5'-Phosphoribosyl-N-formylglycinamide + L-Glutamine + H2O <=> ADP + Orthophosphate + 2-(Formamido)-N1-(5'-phosphoribosyl)acetamidine + L-Glutamate (R04463, EC 6.3.5.3). Catalysed by phosphoribosylformylglycinamidine synthase subunit PurS: K649_11055; phosphoribosylformylglycinamidine synthase subunit PurQ / glutaminase: K649_11050; phosphoribosylformylglycinamidine synthase subunit PurL: K649_11040.
5. 2-(Formamido)-N1-(5'-phosphoribosyl)acetamidine <=> Aminoimidazole ribotide. ATP + 2-(Formamido)-N1-(5'-phosphoribosyl)acetamidine <=> ADP + Orthophosphate + Aminoimidazole ribotide (R04208, EC 6.3.3.1). Catalysed by phosphoribosylformylglycinamidine cyclo-ligase: K649_06850.
6. Aminoimidazole ribotide <=> 5-Carboxyamino-1-(5-phospho-D-ribosyl)imidazole. ATP + Aminoimidazole ribotide + HCO3- <=> ADP + Orthophosphate + 5-Carboxyamino-1-(5-phospho-D-ribosyl)imidazole (R07404, EC 6.3.4.18). Catalysed by 5-(carboxyamino)imidazole ribonucleotide synthase: K649_05335.
7. 5-Carboxyamino-1-(5-phospho-D-ribosyl)imidazole <=> 1-(5-Phospho-D-ribosyl)-5-amino-4-imidazolecarboxylate (R07405, EC 5.4.99.18). Catalysed by 5-(carboxyamino)imidazole ribonucleotide mutase: K649_05320.
8. 1-(5-Phospho-D-ribosyl)-5-amino-4-imidazolecarboxylate <=> 1-(5'-Phosphoribosyl)-5-amino-4-(N-succinocarboxamide)-imidazole. ATP + 1-(5-Phospho-D-ribosyl)-5-amino-4-imidazolecarboxylate + L-Aspartate <=> ADP + Orthophosphate + 1-(5'-Phosphoribosyl)-5-amino-4-(N-succinocarboxamide)-imidazole (R04591, EC 6.3.2.6). Catalysed by phosphoribosylaminoimidazole-succinocarboxamide synthase: K649_11060.
9. 1-(5'-Phosphoribosyl)-5-amino-4-(N-succinocarboxamide)-imidazole <=> 1-(5'-Phosphoribosyl)-5-amino-4-imidazolecarboxamide. 1-(5'-Phosphoribosyl)-5-amino-4-(N-succinocarboxamide)-imidazole <=> Fumarate + 1-(5'-Phosphoribosyl)-5-amino-4-imidazolecarboxamide (R04559, EC 4.3.2.2). Catalysed by adenylosuccinate lyase: K649_11065.
10. 1-(5'-Phosphoribosyl)-5-amino-4-imidazolecarboxamide <=> 1-(5'-Phosphoribosyl)-5-formamido-4-imidazolecarboxamide. 10-Formyltetrahydrofolate + 1-(5'-Phosphoribosyl)-5-amino-4-imidazolecarboxamide <=> Tetrahydrofolate + 1-(5'-Phosphoribosyl)-5-formamido-4-imidazolecarboxamide (R04560, EC 2.1.2.3). Catalysed by phosphoribosylaminoimidazolecarboxamide formyltransferase / IMP cyclohydrolase: purH (K649_12850).
11. 1-(5'-Phosphoribosyl)-5-formamido-4-imidazolecarboxamide <=> IMP. IMP + H2O <=> 1-(5'-Phosphoribosyl)-5-formamido-4-imidazolecarboxamide (R01127, EC 3.5.4.10). Catalysed by phosphoribosylaminoimidazolecarboxamide formyltransferase / IMP cyclohydrolase: purH.

Histidine biosynthesis, PRPP => histidine (module M00026, complete in this genome):
1. 5-Phospho-alpha-D-ribose 1-diphosphate <=> 1-(5-Phospho-D-ribosyl)-ATP. 1-(5-Phospho-D-ribosyl)-ATP + Diphosphate <=> ATP + 5-Phospho-alpha-D-ribose 1-diphosphate (R01071, EC 2.4.2.17). Catalysed by ATP phosphoribosyltransferase: hisG (K649_00580); ATP phosphoribosyltransferase regulatory subunit: hisZ (K649_08355).
2. 1-(5-Phospho-D-ribosyl)-ATP <=> Phosphoribosyl-AMP. 1-(5-Phospho-D-ribosyl)-ATP + H2O <=> Phosphoribosyl-AMP + Diphosphate (R04035, EC 3.6.1.31). Catalysed by phosphoribosyl-AMP cyclohydrolase / phosphoribosyl-ATP pyrophosphohydrolase: K649_14370.
3. Phosphoribosyl-AMP <=> 5-(5-Phospho-D-ribosylaminoformimino)-1-(5-phosphoribosyl)-imidazole-4-carboxamide. Phosphoribosyl-AMP + H2O <=> 5-(5-Phospho-D-ribosylaminoformimino)-1-(5-phosphoribosyl)-imidazole-4-carboxamide (R04037, EC 3.5.4.19). Catalysed by phosphoribosyl-AMP cyclohydrolase / phosphoribosyl-ATP pyrophosphohydrolase: K649_14370.
4. 5-(5-Phospho-D-ribosylaminoformimino)-1-(5-phosphoribosyl)-imidazole-4-carboxamide <=> N-(5'-Phospho-D-1'-ribulosylformimino)-5-amino-1-(5''-phospho-D-ribosyl)-4-imidazolecarboxamide (R04640, EC 5.3.1.16). Catalysed by phosphoribosylformimino-5-aminoimidazole carboxamide ribotide isomerase: K649_03895.
5. N-(5'-Phospho-D-1'-ribulosylformimino)-5-amino-1-(5''-phospho-D-ribosyl)-4-imidazolecarboxamide <=> D-erythro-1-(Imidazol-4-yl)glycerol 3-phosphate. N-(5'-Phospho-D-1'-ribulosylformimino)-5-amino-1-(5''-phospho-D-ribosyl)-4-imidazolecarboxamide + L-Glutamine <=> D-erythro-1-(Imidazol-4-yl)glycerol 3-phosphate + 1-(5'-Phosphoribosyl)-5-amino-4-imidazolecarboxamide + L-Glutamate (R04558, EC 4.3.2.10). Catalysed by imidazole glycerol-phosphate synthase subunit HisF: K649_14375; imidazole glycerol-phosphate synthase subunit HisH: hisH (K649_05495).
6. D-erythro-1-(Imidazol-4-yl)glycerol 3-phosphate <=> 3-(Imidazol-4-yl)-2-oxopropyl phosphate. D-erythro-1-(Imidazol-4-yl)glycerol 3-phosphate <=> 3-(Imidazol-4-yl)-2-oxopropyl phosphate + H2O (R03457, EC 4.2.1.19). Catalysed by imidazoleglycerol-phosphate dehydratase: K649_05490.
7. 3-(Imidazol-4-yl)-2-oxopropyl phosphate <=> L-Histidinol phosphate. L-Histidinol phosphate + 2-Oxoglutarate <=> 3-(Imidazol-4-yl)-2-oxopropyl phosphate + L-Glutamate (R03243, EC 2.6.1.9). Catalysed by histidinol-phosphate aminotransferase: K649_05485.
8. L-Histidinol phosphate <=> L-Histidinol. L-Histidinol phosphate + H2O <=> L-Histidinol + Orthophosphate (R03013, EC 3.1.3.15). Catalysed by histidinol-phosphatase (PHP family): K649_10830.
9. L-Histidinol <=> L-Histidinal. L-Histidinol + NAD+ <=> L-Histidinal + NADH + H+ (R03012, EC 1.1.1.23). Catalysed by histidinol dehydrogenase: K649_03465.
10. L-Histidinal <=> L-Histidine. L-Histidinal + H2O + NAD+ <=> L-Histidine + NADH + H+ (R01163, EC 1.1.1.23). Catalysed by histidinol dehydrogenase: K649_03465.

Glycolysis (Embden-Meyerhof pathway), glucose => pyruvate (module M00001, complete in this genome):
1. alpha-D-Glucose <=> alpha-D-Glucose 6-phosphate. ATP + alpha-D-Glucose <=> ADP + alpha-D-Glucose 6-phosphate (R01786, EC 2.7.1.2). Catalysed by glucokinase: K649_02090.
2. alpha-D-Glucose 6-phosphate <=> D-Fructose 6-phosphate (R13199, EC 5.3.1.9). Catalysed by glucose-6-phosphate isomerase: K649_08520.
3. D-Fructose 6-phosphate <=> D-Fructose 1,6-bisphosphate. ATP + D-Fructose 6-phosphate <=> ADP + D-Fructose 1,6-bisphosphate (R00756, EC 2.7.1.11). Catalysed by 6-phosphofructokinase 1: K649_02725, K649_06035.
4. D-Fructose 1,6-bisphosphate <=> Glycerone phosphate + D-Glyceraldehyde 3-phosphate (R01068, EC 4.1.2.13). Catalysed by fructose-bisphosphate aldolase, class II: K649_06040, K649_08160; fructose-bisphosphate aldolase, class I: K649_06045.
5. Glycerone phosphate <=> D-Glyceraldehyde 3-phosphate. D-Glyceraldehyde 3-phosphate <=> Glycerone phosphate (R01015, EC 5.3.1.1). Catalysed by triosephosphate isomerase (TIM): tpiA (K649_14960).
6. D-Glyceraldehyde 3-phosphate <=> 3-Phospho-D-glyceroyl phosphate. D-Glyceraldehyde 3-phosphate + Orthophosphate + NAD+ <=> 3-Phospho-D-glyceroyl phosphate + NADH + H+ (R01061, EC 1.2.1.12). Catalysed by glyceraldehyde 3-phosphate dehydrogenase (phosphorylating): K649_04365.
7. 3-Phospho-D-glyceroyl phosphate <=> 3-Phospho-D-glycerate. ATP + 3-Phospho-D-glycerate <=> ADP + 3-Phospho-D-glyceroyl phosphate (R01512, EC 2.7.2.3). Catalysed by phosphoglycerate kinase: K649_04360.
8. 3-Phospho-D-glycerate <=> 2-Phospho-D-glycerate. 2-Phospho-D-glycerate <=> 3-Phospho-D-glycerate (R01518, EC 5.4.2.11, 5.4.2.12). Catalysed by 2,3-bisphosphoglycerate-dependent phosphoglycerate mutase: K649_07995; 2,3-bisphosphoglycerate-independent phosphoglycerate mutase: K649_05180; 2,3-bisphosphoglycerate-dependent phosphoglycerate mutase: K649_00785, K649_06855; 2,3-bisphosphoglycerate-independent phosphoglycerate mutase: K649_01955.
9. 2-Phospho-D-glycerate <=> Phosphoenolpyruvate. 2-Phospho-D-glycerate <=> Phosphoenolpyruvate + H2O (R00658, EC 4.2.1.11). Catalysed by enolase 1/2/3: eno (K649_07215).
10. Phosphoenolpyruvate <=> Pyruvate. ATP + Pyruvate <=> ADP + Phosphoenolpyruvate (R00200, EC 2.7.1.40). Catalysed by pyruvate kinase: K649_07210.

Methionine biosynthesis, aspartate => homoserine => methionine (module M00017, complete in this genome):
1. L-Aspartate <=> 4-Phospho-L-aspartate. ATP + L-Aspartate <=> ADP + 4-Phospho-L-aspartate (R00480, EC 2.7.2.4). Catalysed by aspartate kinase: K649_04520.
2. 4-Phospho-L-aspartate <=> L-Aspartate 4-semialdehyde. L-Aspartate 4-semialdehyde + Orthophosphate + NADP+ <=> 4-Phospho-L-aspartate + NADPH + H+ (R02291, EC 1.2.1.11). Catalysed by aspartate-semialdehyde dehydrogenase: K649_14355.
3. L-Aspartate 4-semialdehyde <=> L-Homoserine. L-Homoserine + NAD+ <=> L-Aspartate 4-semialdehyde + NADH + H+ (R01773, EC 1.1.1.3). Catalysed by homoserine dehydrogenase: K649_10530. Alternatively: L-Homoserine + NADP+ <=> L-Aspartate 4-semialdehyde + NADPH + H+ (R01775, EC 1.1.1.3). Catalysed by homoserine dehydrogenase: K649_10530.
4. L-Homoserine <=> O-Succinyl-L-homoserine. Succinyl-CoA + L-Homoserine <=> CoA + O-Succinyl-L-homoserine (R01777, EC 2.3.1.46). Catalysed by homoserine O-acetyltransferase/O-succinyltransferase: K649_14015.
5. O-Succinyl-L-homoserine <=> L-Cystathionine. O-Succinyl-L-homoserine + L-Cysteine <=> L-Cystathionine + Succinate (R03260, EC 2.5.1.48). Catalysed by cystathionine gamma-synthase: K649_06865.
6. From the product of step 3: L-Homoserine <=> O-Phospho-L-homoserine. ATP + L-Homoserine <=> ADP + O-Phospho-L-homoserine (R01771, EC 2.7.1.39). Catalysed by homoserine kinase: K649_12290.
7. O-Phospho-L-homoserine <=> L-Cystathionine. Reaction R13363. No gene is listed for this step.
8. L-Cystathionine <=> L-Homocysteine. L-Cystathionine + H2O <=> L-Homocysteine + Ammonia + Pyruvate (R01286, EC 4.4.1.13). Catalysed by cysteine-S-conjugate beta-lyase: K649_01685.
9. L-Homocysteine <=> L-Methionine. 5-Methyltetrahydrofolate + L-Homocysteine <=> Tetrahydrofolate + L-Methionine (R00946, EC 2.1.1.13). Catalysed by 5-methyltetrahydrofolate--homocysteine methyltransferase: K649_05340. Alternatively: 5-Methyltetrahydropteroyltri-L-glutamate + L-Homocysteine <=> Tetrahydropteroyltri-L-glutamate + L-Methionine (R04405, EC 2.1.1.14). Catalysed by 5-methyltetrahydropteroyltriglutamate--homocysteine methyltransferase: K649_04475.

Riboflavin biosynthesis, plants and bacteria, GTP => riboflavin/FMN/FAD (module M00125, complete in this genome):
1. GTP <=> 2,5-Diamino-6-(5-phospho-D-ribosylamino)pyrimidin-4(3H)-one. GTP + 4 H2O <=> Formate + 2,5-Diamino-6-(5-phospho-D-ribosylamino)pyrimidin-4(3H)-one + 2 Orthophosphate (R00425, EC 3.5.4.25). Catalysed by 3,4-dihydroxy 2-butanone 4-phosphate synthase / GTP cyclohydrolase II: K649_05925.
2. 2,5-Diamino-6-(5-phospho-D-ribosylamino)pyrimidin-4(3H)-one <=> 5-Amino-6-(5'-phosphoribosylamino)uracil. 2,5-Diamino-6-(5-phospho-D-ribosylamino)pyrimidin-4(3H)-one + H2O <=> 5-Amino-6-(5'-phosphoribosylamino)uracil + Ammonia (R03459, EC 3.5.4.26). Catalysed by diaminohydroxyphosphoribosylaminopyrimidine deaminase / 5-amino-6-(5-phosphoribosylamino)uracil reductase: K649_05935.
3. 5-Amino-6-(5'-phosphoribosylamino)uracil <=> 5-Amino-6-(5'-phospho-D-ribitylamino)uracil. 5-Amino-6-(5'-phospho-D-ribitylamino)uracil + NADP+ <=> 5-Amino-6-(5'-phosphoribosylamino)uracil + NADPH + H+ (R03458, EC 1.1.1.193). Catalysed by diaminohydroxyphosphoribosylaminopyrimidine deaminase / 5-amino-6-(5-phosphoribosylamino)uracil reductase: K649_05935.
4. 5-Amino-6-(5'-phospho-D-ribitylamino)uracil <=> 5-Amino-6-(1-D-ribitylamino)uracil. 5-Amino-6-(5'-phospho-D-ribitylamino)uracil + H2O <=> 5-Amino-6-(1-D-ribitylamino)uracil + Orthophosphate (R07280, EC 3.1.3.104). Catalysed by FMN hydrolase / 5-amino-6-(5-phospho-D-ribitylamino)uracil phosphatase: K649_07815, K649_11045.
5. New starting compound: D-Ribulose 5-phosphate <=> L-3,4-Dihydroxybutan-2-one 4-phosphate. D-Ribulose 5-phosphate <=> L-3,4-Dihydroxybutan-2-one 4-phosphate + Formate (R07281, EC 4.1.99.12). Catalysed by 3,4-dihydroxy 2-butanone 4-phosphate synthase / GTP cyclohydrolase II: K649_05925.
6. 5-Amino-6-(1-D-ribitylamino)uracil + L-3,4-Dihydroxybutan-2-one 4-phosphate <=> 6,7-Dimethyl-8-(D-ribityl)lumazine. 5-Amino-6-(1-D-ribitylamino)uracil + L-3,4-Dihydroxybutan-2-one 4-phosphate <=> 6,7-Dimethyl-8-(D-ribityl)lumazine + 2 H2O + Orthophosphate (R04457, EC 2.5.1.78). Catalysed by 6,7-dimethyl-8-ribityllumazine synthase: K649_05940.
7. 6,7-Dimethyl-8-(D-ribityl)lumazine <=> Riboflavin. 2 6,7-Dimethyl-8-(D-ribityl)lumazine <=> Riboflavin + 5-Amino-6-(1-D-ribitylamino)uracil (R00066, EC 2.5.1.9). Catalysed by riboflavin synthase: K649_05930.
8. Riboflavin <=> FMN. ATP + Riboflavin <=> ADP + FMN (R00549, EC 2.7.1.26). Catalysed by riboflavin kinase / FMN adenylyltransferase: K649_04620.
9. FMN <=> FAD. ATP + FMN <=> Diphosphate + FAD (R00161, EC 2.7.7.2). Catalysed by riboflavin kinase / FMN adenylyltransferase: K649_04620.

Gluconeogenesis, oxaloacetate => fructose-6P (module M00003, complete in this genome):
1. Oxaloacetate <=> Phosphoenolpyruvate. GTP + Oxaloacetate <=> GDP + Phosphoenolpyruvate + CO2 (R00431, EC 4.1.1.32). Catalysed by phosphoenolpyruvate carboxykinase (GTP): K649_08530. Alternatively: ITP + Oxaloacetate <=> IDP + Phosphoenolpyruvate + CO2 (R00726, EC 4.1.1.32). Catalysed by phosphoenolpyruvate carboxykinase (GTP): K649_08530.
2. Phosphoenolpyruvate <=> 2-Phospho-D-glycerate. Reaction R00658 (eno), as in step 9 of module M00001.
3. 2-Phospho-D-glycerate <=> 3-Phospho-D-glycerate. Reaction R01518 (K649_07995, K649_05180, K649_00785, K649_06855, K649_01955), as in step 8 of module M00001.
4. 3-Phospho-D-glycerate <=> 3-Phospho-D-glyceroyl phosphate. Reaction R01512 (K649_04360), as in step 7 of module M00001.
5. 3-Phospho-D-glyceroyl phosphate <=> D-Glyceraldehyde 3-phosphate. Reaction R01061 (K649_04365), as in step 6 of module M00001.
6. D-Glyceraldehyde 3-phosphate <=> Glycerone phosphate. Reaction R01015 (tpiA), as in step 5 of module M00001.
